Pentose phosphate pathway in Vibrio cholerae O395
Subsystem of Vibrio cholerae O395 SEED model (ModelSEED/ProjectNotebooks), a genome-scale metabolic model of Vibrio cholerae O395. It holds 5 reactions and 5 genes.

1. Sedoheptulose-7-phosphate:D-glyceraldehyde-3-phosphate (rxn01200), EC 2.2.1.1
   Glyceraldehyde3-phosphate + Sedoheptulose7-phosphate <-> ribose-5-phosphate + D-Xylulose5-phosphate  (cytosol)
   Genes: peg.492 or peg.889

2. D-Fructose 6-phosphate:D-glyceraldehyde-3-phosphate glycolaldehyde (rxn00785), EC 2.2.1.1
   D-fructose-6-phosphate + Glyceraldehyde3-phosphate <-> D-Xylulose5-phosphate + D-Erythrose4-phosphate  (cytosol)
   Genes: peg.492 or peg.889

3. D-Ribulose-5-phosphate 3-epimerase (rxn01116), EC 5.1.3.1
   D-Ribulose5-phosphate <-> D-Xylulose5-phosphate  (cytosol)
   Genes: peg.2784

4. Sedoheptulose-7-phosphate:D-glyceraldehyde-3-phosphate (rxn01333), EC 2.2.1.2
   Glyceraldehyde3-phosphate + Sedoheptulose7-phosphate <-> D-fructose-6-phosphate + D-Erythrose4-phosphate  (cytosol)
   Genes: peg.491

5. beta-D-Glucose-6-phosphate:NADP+ 1-oxoreductase (rxn01975), EC 1.1.1.49
   NADP + beta-D-Glucose 6-phosphate <-> NADPH + H+ + 6-phospho-D-glucono-1-5-lactone  (cytosol)
   Genes: peg.297